Transport, Outer Membrane in Escherichia coli (genome 562.45686)
Subsystem of BiGGr 562_45686, a genome-scale metabolic model of Escherichia coli (genome 562.45686). It holds 39 reactions and 18 genes.
The model file names no subsystems; reactions are grouped by the subsystem or pathway that their identifiers have in BiGG, VMH, KEGG or MetaCyc, so a group may be only a fragment of its pathway.

reaction | equation | compartment | EC | gene rule | PMID
GUAtex: Guanine transport via diffusion (extracellular to periplasm) | guanine [extracellular space] <-> guanine [periplasm] | several | - | BEMMPKNA_03301 | -
INStex: inosine transport via diffusion (extracellular to periplasm) | inosine [extracellular space] <-> inosine [periplasm] | several | - | BEMMPKNA_03301 | -
MALTtexi: maltoseMaltotriose transport via diffusion (extracellular to periplasm) irreversible | maltose [extracellular space] -> maltose [periplasm] | several | - | BEMMPKNA_04051 | -
DURItex: deoxyuridine transport via diffusion (extracellular to periplasm) | 2'-deoxyuridine [extracellular space] <-> 2'-deoxyuridine [periplasm] | several | - | BEMMPKNA_03301 | -
ARBTNtex: aerobactin secretion (to extracellular) | aerobactinate(3-) [periplasm] + hydron [periplasm] -> aerobactinate(3-) [extracellular space] + hydron [cytosol] | several | - | - | -
URItex: uridine transport via diffusion (extracellular to periplasm) | uridine [extracellular space] <-> uridine [periplasm] | several | - | BEMMPKNA_03301 | -
PHEMEtiex: protoheme transport irreversible out via diffusion (periplasm to extracellular) | ferroheme b(2-) [periplasm] -> ferroheme b(2-) [extracellular space] | several | - | - | -
DDCAtexi: Fatty acid (dodecanoate) transport via facilitated irreversible diffusion (extracellular to periplasm) | dodecanoate [extracellular space] -> dodecanoate [periplasm] | several | - | BEMMPKNA_01361 | -
TTDCAtexi: Tetradecanoate transport via facilitated irreversible diffusion (extracellular to periplasm) | tetradecanoate [extracellular space] -> tetradecanoate [periplasm] | several | - | BEMMPKNA_01361 | -
HDCAtexi: Hexadecanoate transport via facilitated irreversible diffusion (extracellular to periplasm) | hexadecanoate [extracellular space] -> hexadecanoate [periplasm] | several | - | BEMMPKNA_01361 | -
OCDCAtexi: Octadecanoate transport via facilitated irreversible diffusion (extracellular to periplasm) | octadecanoate [extracellular space] -> octadecanoate [periplasm] | several | - | BEMMPKNA_01361 | -
OCDCEAtexi: Octadecenoate (n-C18:1) transport via facilitated irreversible diffusion (extracellular to periplasm) | oleate [extracellular space] -> oleate [periplasm] | several | - | BEMMPKNA_01361 | -
ADNtex: adenosine transport via diffusion (extracellular to periplasm) | adenosine [extracellular space] <-> adenosine [periplasm] | several | - | BEMMPKNA_03301 | -
DADNtex: deoxyadenosine transport via diffusion (extracellular to periplasm) | 2'-deoxyadenosine [extracellular space] <-> 2'-deoxyadenosine [periplasm] | several | - | BEMMPKNA_03301 | -
DCYTtex: deoxycytidine transport via diffusion (extracellular to periplasm) | 2'-deoxycytidine [extracellular space] <-> 2'-deoxycytidine [periplasm] | several | - | BEMMPKNA_03301 | -
ACNAMtex: N-acetylneuraminate transport via diffusion (extracellular to periplasm) | N-acetyl-beta-neuraminate [extracellular space] <-> N-acetyl-beta-neuraminate [periplasm] | several | - | BEMMPKNA_03796 or BEMMPKNA_02763 or BEMMPKNA_01490 | -
CUt3: copper transport out via proton antiport | copper(1+) [cytosol] + hydron [extracellular space] -> copper(1+) [extracellular space] + hydron [cytosol] | several | - | BEMMPKNA_03171 and BEMMPKNA_03169 and BEMMPKNA_03170 and BEMMPKNA_03168 | -
TTDCEAtexi: Tetradecenoate transport via facilitated irreversible diffusion (extracellular to periplasm) | myristoleate [extracellular space] -> myristoleate [periplasm] | several | - | BEMMPKNA_01361 | -
HDCEAtexi: Hexadecenoate transport via facilitated irreversible diffusion (extracellular to periplasm) | palmitoleate [extracellular space] -> palmitoleate [periplasm] | several | - | BEMMPKNA_01361 | -
MINOHPtexi: myo-inositol phosphate transport via diffusion (extracellular to periplasm) | myo-inositol hexakisphosphate(12-) [extracellular space] -> myo-inositol hexakisphosphate(12-) [periplasm] | several | - | - | -
CMtpp: Chloramphenicol transport via TolC system | chloramphenicol [periplasm] + hydron [periplasm] -> chloramphenicol [extracellular space] + hydron [cytosol] | several | - | (BEMMPKNA_03248 and BEMMPKNA_00694 and BEMMPKNA_01246) or (BEMMPKNA_03248 and BEMMPKNA_00694 and BEMMPKNA_03249) | -
MINCYCtpp: Minocycline transport via TolC system | hydron [periplasm] + minocycline zwitterion [periplasm] -> hydron [cytosol] + minocycline zwitterion [extracellular space] | several | - | (BEMMPKNA_03248 and BEMMPKNA_00694 and BEMMPKNA_01246) or (BEMMPKNA_03248 and BEMMPKNA_00694 and BEMMPKNA_03249) | -
DOXRBCNtpp: Doxorubicin transport via TolC system | doxorubicin [periplasm] + hydron [periplasm] -> doxorubicin [extracellular space] + hydron [cytosol] | several | - | (BEMMPKNA_03248 and BEMMPKNA_00694 and BEMMPKNA_03249) or (BEMMPKNA_03248 and BEMMPKNA_00694 and BEMMPKNA_01246) | -
TTRCYCtpp: Tetracycline transport via TolC system | hydron [periplasm] + tetracycline zwitterion [periplasm] -> hydron [cytosol] + tetracycline zwitterion [extracellular space] | several | - | (BEMMPKNA_03248 and BEMMPKNA_00694 and BEMMPKNA_01246) or (BEMMPKNA_03248 and BEMMPKNA_00694 and BEMMPKNA_03249) | -
CH4tex: Methane Transport(extracellular via diffusion) | methane [extracellular space] <-> methane [periplasm] | several | - | - | -
DHPStex: 2,3-dihydroxypropane 1-sulfonate transport via diffusion | 3-sulfopropanediol(1-) [extracellular space] <-> 3-sulfopropanediol(1-) [periplasm] | several | - | BEMMPKNA_04223 | -
2DGLCtex: 2-Deoxy-D-glucose transport via diffusion (extracellular) | 2-deoxy-D-glucopyranose [extracellular space] <-> 2-deoxy-D-glucopyranose [periplasm] | several | - | BEMMPKNA_02360 or BEMMPKNA_03449 or BEMMPKNA_01490 or BEMMPKNA_02763 | -
SQtex: sulphoquinovose transport via diffusion | 6-sulfo-alpha-D-quinovose(1-) [extracellular space] <-> 6-sulfo-alpha-D-quinovose(1-) [periplasm] | several | - | BEMMPKNA_04223 | -
AI2tex: Ai2 transport, outer membrane | (2R,4S)-2-methyltetrahydrofuran-2,3,3,4-tetrol [extracellular space] <-> (2R,4S)-2-methyltetrahydrofuran-2,3,3,4-tetrol [periplasm] | several | - | BEMMPKNA_01490 or BEMMPKNA_02763 or BEMMPKNA_03449 or BEMMPKNA_02360 | -
CS1tex: cesium transport via diffusion | caesium(1+) [extracellular space] <-> caesium(1+) [periplasm] | several | - | BEMMPKNA_02763 or BEMMPKNA_01490 or BEMMPKNA_03449 or BEMMPKNA_02360 | -
MEPNtex: methylphosphonic acid transport via diffusion (extracellular to periplasm) | methylphosphonate(1-) [extracellular space] <-> methylphosphonate(1-) [periplasm] | several | - | BEMMPKNA_02763 or BEMMPKNA_03449 or BEMMPKNA_01490 or BEMMPKNA_02360 | -
4ABZGLUtex: p-aminobenzoyl glutamate transport via diffusion (extracellular to periplasm) | N-(4-aminobenzoyl)-L-glutamate [extracellular space] <-> N-(4-aminobenzoyl)-L-glutamate [periplasm] | several | - | BEMMPKNA_03449 or BEMMPKNA_02360 or BEMMPKNA_01490 or BEMMPKNA_02763 | -
CBL1tonex: Cob(1)alamin transport via ton system (extermal) | cob(I)alamin(1-) [extracellular space] + hydron [periplasm] -> cob(I)alamin(1-) [periplasm] + hydron [cytosol] | several | - | GAP | -
CBItonex: Cobinamide transport via ton system (extermal) | cobinamide [extracellular space] + hydron [periplasm] -> cobinamide [periplasm] + hydron [cytosol] | several | - | GAP | -
ADOCBLtonex: Adenosylcobalimin transport via ton system (extermal) | cobamamide [extracellular space] + hydron [periplasm] -> cobamamide [periplasm] + hydron [cytosol] | several | - | GAP | -
NOVBCNtpp: Novobiocin transport via TolC system | hydron [periplasm] + novobiocin [periplasm] -> hydron [cytosol] + novobiocin [extracellular space] | several | - | (BEMMPKNA_03248 and BEMMPKNA_00694 and BEMMPKNA_01246) or (BEMMPKNA_03248 and BEMMPKNA_00694 and BEMMPKNA_03249) | -
NOVBCNtex: Novobiocin transport via diffusion (extracellular to periplasm) | novobiocin [extracellular space] <-> novobiocin [periplasm] | several | - | none (spontaneous) | -
RFAMPtpp: Rifampin transport via TolC system | hydron [periplasm] + rifampicin [periplasm] -> hydron [cytosol] + rifampicin [extracellular space] | several | - | (BEMMPKNA_03248 and BEMMPKNA_00694 and BEMMPKNA_03249) or (BEMMPKNA_03248 and BEMMPKNA_00694 and BEMMPKNA_01246) | -
RFAMPtex: Rifampin transport via diffusion (extracellular to periplasm) | rifampicin [extracellular space] <-> rifampicin [periplasm] | several | - | none (spontaneous) | -

Genes: BEMMPKNA_03301, BEMMPKNA_04051, BEMMPKNA_01361, BEMMPKNA_03796, BEMMPKNA_02763, BEMMPKNA_01490, BEMMPKNA_03171, BEMMPKNA_03169, BEMMPKNA_03170, BEMMPKNA_03168, BEMMPKNA_03248, BEMMPKNA_00694, BEMMPKNA_01246, BEMMPKNA_03249, BEMMPKNA_04223, BEMMPKNA_02360, BEMMPKNA_03449, GAP